Pathway: RNA degradation - Mannheimia haemolytica 89010807N lktA-
KEGG pathway mhay03018
Organism: Mannheimia haemolytica 89010807N lktA- (Prokaryotes > Bacteria > other Gammaproteobacteria > Mannheimia)
Derived from the reference map by orthology, which does not show that the pathway is active here.
Class: Genetic Information Processing > Folding, sorting and degradation

[Genes]
  VK67_01605: RNA pyrophosphohydrolase [K08311; EC 3.6.1.-]
  VK67_02630: ribonuclease E [K08300; EC 3.1.26.12]
  VK67_05045: RNA helicase [K03732; EC 5.6.2.7]
  eno (VK67_09965): enolase [K01689; EC 4.2.1.11]
  VK67_06730: polynucleotide phosphorylase/polyadenylase [K00962; EC 2.7.7.8]
  VK67_02600: exoribonuclease R [K12573; EC 3.1.13.1]
  VK67_06720: DEAD/DEAH box helicase [K05592; EC 5.6.2.7]
  VK67_09850: ATP-dependent DNA helicase RecQ [K03654; EC 5.6.2.4]
  rho (VK67_04165): transcription termination factor Rho [K03628]
  VK67_04600: 6-phosphofructokinase [K00850; EC 2.7.1.11]
  dnaK (VK67_01755): molecular chaperone DnaK [K04043]
  groEL (VK67_04765): molecular chaperone GroEL [K04077; EC 5.6.1.7]
  VK67_01785: RNA-binding protein Hfq [K03666]
  VK67_03565: poly(A) polymerase [K00970; EC 2.7.7.19]
